One subsystem of GCA_002959915.1 (dienerlab/2026_strain_course), a genome-scale metabolic model of an organism or community that the file does not name: 59 reactions and 4 genes.

reaction | equation | compartment | EC | gene rule | PMID
6-Carboxyhexanoyl-CoA:L-alanine C-carboxyhexanoyltransferase (decarboxylating) | H+ + L-Alanine + Pimeloyl-CoA → CO2 + CoA + 8-Amino-7-oxononanoate | cytosol | 2.3.1.47 | PPDE01000008_1_400 | -
Dodecanoyl-[acyl-carrier protein]:malonyl-CoA C-acyltransferase(decarboxylating, oxoacyl- and enoyl-reducing) | H+ + NADH + (2E)-Dodecenoyl-[acp] → NAD + Dodecanoyl-ACP | cytosol | 1.3.1.9 | PPDE01000008_1_87 or PPDE01000008_1_94 | -
(3R)-3-Hydroxybutanoyl-[acyl-carrier-protein] hydro-lyase | (R)-3-Hydroxybutanoyl-[acyl-carrier protein] → H2O + But-2-enoyl-[acyl-carrier protein] | cytosol | 4.2.1.59 | - | -
Butyryl-[acyl-carrier protein]:malonyl-CoA C-acyltransferase(decarboxylating, oxoacyl- and enoyl-reducing) | H+ + NADH + But-2-enoyl-[acyl-carrier protein] → NAD + Butyryl-ACP | cytosol | 1.3.1.9 | PPDE01000008_1_87 or PPDE01000008_1_94 | -
3-hydroxyacyl-[acyl-carrier-protein] dehydratase (n-C4:0) | (R)-3-Hydroxyacyl-[acyl-carrier protein] ⇌ H2O + But-2-enoyl-[acyl-carrier protein] | cytosol | 4.2.1.59 | - | -
(3R)-3-Hydroxybutanoyl-[acyl-carrier-protein] hydro-lyase | D-3-Hydroxyhexanoyl-[acp] ⇌ H2O + (2E)-Hexenoyl-[acp] | cytosol | 4.2.1.59 | - | -
Hexanoyl-[acyl-carrier protein]:malonyl-CoA C-acyltransferase(decarboxylating, oxoacyl- and enoyl-reducing) | H+ + NADH + (2E)-Hexenoyl-[acp] → NAD + Hexanoyl-ACP | cytosol | 1.3.1.9 | PPDE01000008_1_87 or PPDE01000008_1_94 | -
(3R)-3-Hydroxypalmitoyl-[acyl-carrier-protein] hydro-lyase | R-3-hydroxypalmitoyl-acyl-carrierprotein- ⇌ H2O + (2E)-Hexadecenoyl-[acp] | cytosol | 4.2.1.59 | - | -
Hexadecanoyl-[acyl-carrier protein]:malonyl-CoA C-acyltransferase(decarboxylating, oxoacyl- and enoyl-reducing) | H+ + NADH + (2E)-Hexadecenoyl-[acp] → NAD + hexadecanoyl-acp | cytosol | 1.3.1.9 | PPDE01000008_1_87 or PPDE01000008_1_94 | -
trans hexadecenoyl-[acp] reductase | H+ + NADH + (2E)-Hexadecenoyl-[acp] → NAD + Palmitoyl-ACP | cytosol | 1.3.1.9 | PPDE01000008_1_87 or PPDE01000008_1_94 | -
(3R)-3-Hydroxybutanoyl-[acyl-carrier-protein] hydro-lyase | (R)-3-Hydroxyoctanoyl-[acyl-carrier protein] → H2O + (2E)-Octenoyl-[acp] | cytosol | 4.2.1.59 | - | -
Octanoyl-[acyl-carrier protein]:malonyl-CoA C-acyltransferase(decarboxylating, oxoacyl- and enoyl-reducing) | H+ + NADH + (2E)-Octenoyl-[acp] → NAD + Octanoyl-ACP | cytosol | 1.3.1.9 | PPDE01000008_1_87 or PPDE01000008_1_94 | -
(3R)-3-Hydroxypalmitoyl-[acyl-carrier-protein] hydro-lyase | HMA ⇌ H2O + (2E)-Tetradecenoyl-[acp] | cytosol | 4.2.1.59 | - | -
Tetradecanoyl-[acyl-carrier protein]:malonyl-CoA C-acyltransferase(decarboxylating, oxoacyl- and enoyl-reducing) | H+ + NADH + (2E)-Tetradecenoyl-[acp] → NAD + Myristoyl-ACP | cytosol | 1.3.1.9 | PPDE01000008_1_87 or PPDE01000008_1_94 | -
(3R)-3-Hydroxypalmitoyl-[acyl-carrier-protein]:NADP+ oxidoreductase | NADP + R-3-hydroxypalmitoyl-acyl-carrierprotein- ⇌ H+ + NADPH + 3-oxohexadecanoyl-acp | cytosol | 1.1.1.100 | PPDE01000008_1_96 | -
(3R)-3-Hydroxyhexanoyl-[acyl-carrier-protein]:NADP+ oxidoreductase | NADP + D-3-Hydroxyhexanoyl-[acp] ⇌ H+ + NADPH + 3-Oxohexanoyl-[acp] | cytosol | 1.1.1.100 | PPDE01000008_1_96 | -
(3R)-3-Hydroxydecanoyl-[acyl-carrier-protein]:NADP+ oxidoreductase | H+ + NADPH + 3-oxodecanoyl-acp → NADP + (R)-3-Hydroxydecanoyl-[acyl-carrier protein] | cytosol | 1.1.1.100 | PPDE01000008_1_96 | -
(3R)-3-Hydroxybutanoyl-[acyl-carrier-protein] hydro-lyase | (R)-3-Hydroxydecanoyl-[acyl-carrier protein] ⇌ H2O + (2E)-Decenoyl-[acp] | cytosol | 4.2.1.59 | - | -
Decanoyl-[acyl-carrier protein]:malonyl-CoA C-acyltransferase(decarboxylating, oxoacyl- and enoyl-reducing) | H+ + NADH + (2E)-Decenoyl-[acp] → NAD + Decanoyl-ACP | cytosol | 1.3.1.9 | PPDE01000008_1_87 or PPDE01000008_1_94 | -
(3R)-3-Hydroxybutanoyl-[acyl-carrier protein]:NADP+ oxidoreductase | NADP + (R)-3-Hydroxybutanoyl-[acyl-carrier protein] ⇌ H+ + NADPH + Acetoacetyl-ACP | cytosol | 1.1.1.100 | PPDE01000008_1_96 | -
(3R)-3-Hydroxydodecanoyl-[acyl-carrier-protein]:NADP+ oxidoreductase | NADP + D-3-Hydroxydodecanoyl-[acp] ⇌ H+ + NADPH + 3-oxododecanoyl-acp | cytosol | 1.1.1.100 | PPDE01000008_1_96 | -
(3R)-3-Hydroxyoctanoyl-[acyl-carrier-protein]:NADP+ oxidoreductase | NADP + (R)-3-Hydroxyoctanoyl-[acyl-carrier protein] ⇌ H+ + NADPH + 3-oxooctanoyl-acp | cytosol | 1.1.1.100 | PPDE01000008_1_96 | -
(3R)-3-Hydroxytetradecanoyl-[acyl-carrier-protein]:NADP+ oxidoreductase | NADP + HMA ⇌ H+ + NADPH + 3-oxotetradecanoyl-acp | cytosol | 1.1.1.100 | PPDE01000008_1_96 | -
4-methyl-3-oxo-hexanoyl-ACP:NADP+ oxidoreductase | H+ + NADPH + 4-methyl-3-oxo-hexanoyl-ACP ⇌ NADP + 4-methyl-3-hydroxy-hexanoyl-ACP | cytosol | 1.1.1.100 | PPDE01000008_1_96 | -
6-methyl-3-oxo-octanoyl-ACP:NADP+ oxidoreductase | H+ + NADPH + 6-methyl-3-oxo-octanoyl-ACP ⇌ NADP + 6-methyl-3-hydroxy-octanoyl-ACP | cytosol | 1.1.1.100 | PPDE01000008_1_96 | -
8-methyl-3-oxo-decanoyl-ACP:NADP+ oxidoreductase | H+ + NADPH + 8-methyl-3-oxo-decanoyl-ACP ⇌ NADP + 8-methyl-3-hydroxy-decanoyl-ACP | cytosol | 1.1.1.100 | PPDE01000008_1_96 | -
10-methyl-3-oxo-dodecanoyl-ACP:NADP+ oxidoreductase | H+ + NADPH + 10-methyl-3-oxo-dodecanoyl-ACP ⇌ NADP + 10-methyl-3-hydroxy-dodecanoyl-ACP | cytosol | 1.1.1.100 | PPDE01000008_1_96 | -
12-methyl-3-oxo-tetra-decanoyl-ACP:NADP+ oxidoreductase | H+ + NADPH + 12-methyl-3-oxo-tetra-decanoyl-ACP ⇌ NADP + 12-methyl-3-hydroxy-tetra-decanoyl-ACP | cytosol | 1.1.1.100 | PPDE01000008_1_96 | -
14-methyl-3-oxo-hexa-decanoyl-ACP:NADP+ oxidoreductase | H+ + NADPH + 14-methyl-3-oxo-hexa-decanoyl-ACP ⇌ NADP + 14-methyl-3-hydroxy-hexa-decanoyl-ACP | cytosol | 1.1.1.100 | PPDE01000008_1_96 | -
5-methyl-3-oxo-hexanoyl-ACP:NADP+ oxidoreductase | H+ + NADPH + 5-methyl-3-oxo-hexanoyl-ACP ⇌ NADP + 5-methyl-3-hydroxy-hexanoyl-ACP | cytosol | 1.1.1.100 | PPDE01000008_1_96 | -
7-methyl-3-oxo-octanoyl-ACP:NADP+ oxidoreductase | H+ + NADPH + 7-methyl-3-oxo-octanoyl-ACP ⇌ NADP + 7-methyl-3-hydroxy-octanoyl-ACP | cytosol | 1.1.1.100 | PPDE01000008_1_96 | -
9-methyl-3-oxo-decanoyl-ACP:NADP+ oxidoreductase | H+ + NADPH + 9-methyl-3-oxo-decanoyl-ACP ⇌ NADP + 9-methyl-3-hydroxy-decanoyl-ACP | cytosol | 1.1.1.100 | PPDE01000008_1_96 | -
11-methyl-3-oxo-dodecanoyl-ACP:NADP+ oxidoreductase | H+ + NADPH + 11-methyl-3-oxo-dodecanoyl-ACP ⇌ NADP + 11-methyl-3-hydroxy-dodecanoyl-ACP | cytosol | 1.1.1.100 | PPDE01000008_1_96 | -
13-methyl-3-oxo-tetra-decanoyl-ACP:NADP+ oxidoreductase | H+ + NADPH + 13-methyl-3-oxo-tetra-decanoyl-ACP ⇌ NADP + 13-methyl-3-hydroxy-tetra-decanoyl-ACP | cytosol | 1.1.1.100 | PPDE01000008_1_96 | -
15-methyl-3-oxo-hexa-decanoyl-ACP:NADP+ oxidoreductase | H+ + NADPH + 15-methyl-3-oxo-hexa-decanoyl-ACP ⇌ NADP + 15-methyl-3-hydroxy-hexa-decanoyl-ACP | cytosol | 1.1.1.100 | PPDE01000008_1_96 | -
4-methyl-3-oxo-pentanoyl-ACP:NADP+ oxidoreductase | H+ + NADPH + 4-methyl-3-oxo-pentanoyl-ACP ⇌ NADP + 4-methyl-3-hydroxy-pentanoyl-ACP | cytosol | 1.1.1.100 | PPDE01000008_1_96 | -
6-methyl-3-oxo-heptanoyl-ACP:NADP+ oxidoreductase | H+ + NADPH + 6-methyl-3-oxo-heptanoyl-ACP ⇌ NADP + 6-methyl-3-hydroxy-heptanoyl-ACP | cytosol | 1.1.1.100 | PPDE01000008_1_96 | -
8-methyl-3-oxo-nonanoyl-ACP:NADP+ oxidoreductase | H+ + NADPH + 8-methyl-3-oxo-nonanoyl-ACP ⇌ NADP + 8-methyl-3-hydroxy-nonanoyl-ACP | cytosol | 1.1.1.100 | PPDE01000008_1_96 | -
10-methyl-3-oxo-undecanoyl-ACP:NADP+ oxidoreductase | H+ + NADPH + 10-methyl-3-oxo-undecanoyl-ACP ⇌ NADP + 10-methyl-3-hydroxy-undecanoyl-ACP | cytosol | 1.1.1.100 | PPDE01000008_1_96 | -
12-methyl-3-oxo-tridecanoyl-ACP:NADP+ oxidoreductase | H+ + NADPH + 12-methyl-3-oxo-tridecanoyl-ACP ⇌ NADP + 12-methyl-3-hydroxy-tridecanoyl-ACP | cytosol | 1.1.1.100 | PPDE01000008_1_96 | -
14-methyl-3-oxo-pentadecanoyl-ACP:NADP+ oxidoreductase | H+ + NADPH + 14-methyl-3-oxo-pentadecanoyl-ACP ⇌ NADP + 14-methyl-3-hydroxy-pentadecanoyl-ACP | cytosol | 1.1.1.100 | PPDE01000008_1_96 | -
3-Hydroxyoctodecanoyl-ACP:NADP+ oxidoreductase | H+ + NADPH + 3-Oxooctodecanoyl-ACP ⇌ NADP + 3-Hydroxyoctodecanoyl-ACP | cytosol | 1.1.1.100 | PPDE01000008_1_96 | -
acyl-[acyl-carrier-protein]:NAD+ oxidoreductase | H+ + NADH + trans-2,3-Dehydroacyl-[acyl-carrier protein] → NAD + Acyl-[acyl-carrier protein] | cytosol | 1.3.1.9 | PPDE01000008_1_87 or PPDE01000008_1_94 | -
(3R)-3-Hydroxypalmitoyl-[acyl-carrier protein] hydro-lyase | R-3-hydroxypalmitoyl-acyl-carrierprotein- ⇌ H2O + 2-Hexadecenoyl-[acyl-carrier protein] | cytosol | 4.2.1.59 | - | -
rxn07579 | H+ + NADH + (2E)-Octadecenoyl-[acp] → NAD + Stearoyl-[acyl-carrier protein] | cytosol | 1.3.1.9 | PPDE01000008_1_87 or PPDE01000008_1_94 | -
3-oxoacyl-[acyl-carrier-protein] reductase (n-C12:1) | H+ + NADPH + 3-oxo-cis-dodec-5-enoyl-[acyl-carrier protein] ⇌ NADP + (R)-3-hydroxy-cis-dodec-5-enoyl-[acyl-carrier protein] | cytosol | 1.1.1.100 | PPDE01000008_1_96 | -
3-hydroxyacyl-[acyl-carrier-protein] dehydratase (n-C12:1) | (R)-3-hydroxy-cis-dodec-5-enoyl-[acyl-carrier protein] → H2O + trans-3-cis-5-dodecenoyl-[acyl-carrier protein] | cytosol | 4.2.1.59 | - | -
enoyl-[acyl-carrier-protein] reductase (NADH) (n-C12:1) | H+ + NADH + trans-3-cis-5-dodecenoyl-[acyl-carrier protein] ⇌ NAD + cis-dodec-5-enoyl-[acyl-carrier protein] | cytosol | 1.3.1.9 | PPDE01000008_1_87 or PPDE01000008_1_94 | -
3-oxoacyl-[acyl-carrier-protein] reductase (n-C14:1) | H+ + NADPH + 3-oxo-cis-myristol-7-eoyl-[acyl-carrier protein] ⇌ NADP + (R)-3-hydroxy-cis-myristol-7-eoyl-[acyl-carrier protein] | cytosol | 1.1.1.100 | PPDE01000008_1_96 | -
3-hydroxyacyl-[acyl-carrier-protein] dehydratase (n-C14:1) | (R)-3-hydroxy-cis-myristol-7-eoyl-[acyl-carrier protein] → H2O + trans-3-cis-7-myristoleoyl-[acyl-carrier protein] | cytosol | 4.2.1.59 | - | -
enoyl-[acyl-carrier-protein] reductase (NADH) (n-C14:1) | H+ + NADH + trans-3-cis-7-myristoleoyl-[acyl-carrier protein] ⇌ NAD + Tetradecenoyl-ACP | cytosol | 1.3.1.9 | PPDE01000008_1_87 or PPDE01000008_1_94 | -
3-oxoacyl-[acyl-carrier-protein] reductase (n-C16:1) | H+ + NADPH + 3-oxo-cis-palm-9-eoyl-[acyl-carrier protein] ⇌ NADP + (R)-3-hydroxy-cis-palm-9-eoyl-[acyl-carrier protein] | cytosol | 1.1.1.100 | PPDE01000008_1_96 | -
3-hydroxyacyl-[acyl-carrier-protein] dehydratase (n-C16:1) | (R)-3-hydroxy-cis-palm-9-eoyl-[acyl-carrier protein] → H2O + trans-3-cis-9-palmitoleoyl-[acyl-carrier protein] | cytosol | 4.2.1.59 | - | -
enoyl-[acyl-carrier-protein] reductase (NADH) (n-C16:1) | H+ + NADH + trans-3-cis-9-palmitoleoyl-[acyl-carrier protein] ⇌ NAD + Hexadecenoyl-ACP | cytosol | 1.3.1.9 | PPDE01000008_1_87 or PPDE01000008_1_94 | -
3-oxoacyl-[acyl-carrier-protein] reductase (n-C18:0) | H+ + NADPH + 3-Oxooctadecanoyl-[acyl-carrier protein] ⇌ NADP + R-3-Hydroxyoctadecanoyl-acyl-carrierprotein- | cytosol | 1.1.1.100 | PPDE01000008_1_96 | -
3-hydroxyacyl-[acyl-carrier-protein] dehydratase (n-C18:0) | R-3-Hydroxyoctadecanoyl-acyl-carrierprotein- → H2O + trans-octadec-2-enoyl-[acyl-carrier protein] | cytosol | 4.2.1.59 | - | -
3-oxoacyl-[acyl-carrier-protein] reductase (n-C18:1) | H+ + NADPH + 3-oxo-cis-vacc-11-enoyl-[acyl-carrier protein] ⇌ NADP + (R)-3-hydroxy-cis-vacc-11-enoyl-[acyl-carrier protein] | cytosol | 1.1.1.100 | PPDE01000008_1_96 | -
3-hydroxyacyl-[acyl-carrier-protein] dehydratase (n-C18:1) | (R)-3-hydroxy-cis-vacc-11-enoyl-[acyl-carrier protein] → H2O + trans-3-cis-11-vacceoyl-[acyl-carrier protein] | cytosol | 4.2.1.59 | - | -
enoyl-[acyl-carrier-protein] reductase (NADH) (n-C18:1) | H+ + NADH + trans-3-cis-11-vacceoyl-[acyl-carrier protein] ⇌ NAD + Octadecenoyl-ACP | cytosol | 1.3.1.9 | PPDE01000008_1_87 or PPDE01000008_1_94 | -

Subsystem: 8-amino-7-oxononanoate biosynthesis IV